# Sulfur cycle - Salmonella enterica subsp. enterica serovar Thompson
KEGG pathway sene01320
Organism: Salmonella enterica subsp. enterica serovar Thompson (Prokaryotes > Bacteria > Enterobacteria > Salmonella)
Derived from the reference map by orthology, which does not show that the pathway is active here.
Class: Pathway map

Sulfur is one of the six most common chemical elements CHNOPS that constitute living organisms. This map shows a biogeochemical cycle of sulfur compounds and how different microorganisms are responsible for chemical transformations under different environments including atmospheric, hydrospheric and lithospheric environments. Details of chemical reactions and responsible enzymes are shown in map00920 for Sulfur metabolism. Here chemical transformations are represented by KEGG modules, including sulfur reduction from elemental sulfur to hydrogen sulfide by sulfur-reducing bacteria and archaea, sulfide oxidation from hydrogen sulfide to elemental sulfur by sulfur-oxidizing phototrophs, sulfur oxidataion from thiosulfate to sulfate by sulfur-oxidizing chemotrophs, dissimilatory sulfate reduction by sulfate-reducing bacteria and archaea, and assimilatory sulfate reduction by both prokaryotes and eukaryotes excluding animals.

## Assimilatory sulfate reduction, sulfate => H2S (module M00176, complete in this genome)
Step 1: Sulfate => Adenylyl sulfate. ATP + Sulfate <=> Diphosphate + Adenylyl sulfate (R00529, EC 2.7.7.4). Catalysed by sulfate adenylyltransferase subunit 1: cysN (IA1_14060); sulfate adenylyltransferase subunit 2: IA1_14065.
Step 2: Adenylyl sulfate => 3'-Phosphoadenylyl sulfate. ATP + Adenylyl sulfate <=> ADP + 3'-Phosphoadenylyl sulfate (R00509, EC 2.7.1.25). Catalysed by adenylylsulfate kinase: IA1_14055.
Step 3: 3'-Phosphoadenylyl sulfate => Sulfite. Thioredoxin + 3'-Phosphoadenylyl sulfate <=> Thioredoxin disulfide + Sulfite + Adenosine 3',5'-bisphosphate (R02021, EC 1.8.4.8). Catalysed by phosphoadenosine phosphosulfate reductase: IA1_14120.
Step 4: Sulfite => Hydrogen sulfide. Hydrogen sulfide + 3 NADP+ + 3 H2O <=> Sulfite + 3 NADPH + 3 H+ (R00858, EC 1.8.1.2). Catalysed by sulfite reductase (NADPH) flavoprotein alpha-component: cysJ (IA1_14130); sulfite reductase (NADPH) hemoprotein beta-component: IA1_14125.

## Further reactions
Hydrogen sulfide => L-Cysteine. O-Acetyl-L-serine + Hydrogen sulfide <=> L-Cysteine + Acetate (R00897, EC 2.5.1.47). Catalysed by cysteine synthase: IA1_02440, IA1_12135.
Links Tetrathionate and Thiosulfate. Tetrathionate + 2 e- <=> 2 Thiosulfate (R10150). Catalysed by tetrathionate reductase subunit A: IA1_06820; tetrathionate reductase subunit B: IA1_06830; tetrathionate reductase subunit C: IA1_06825.

## Modules complete in this genome
Cysteine biosynthesis, serine => cysteine (M00021)
Assimilatory sulfate reduction, sulfate => H2S (M00176)
